target_model_Cluster30_nrps (kaist-sbml/gem): Glycolysis/Gluconeogenesis
Organism: an organism or community that the file does not name
20 reactions and 39 genes.

1. enolase (ENO), EC 4.2.1.11
   D-Glycerate 2-phosphate ⇌ Phosphoenolpyruvate + H2O  (cytoplasm)
   Genes: SAP1_RS18320

2. pyruvate kinase (PYK), EC 2.7.1.40
   ADP + Phosphoenolpyruvate + H+ → Pyruvate + ATP  (cytoplasm)
   Genes: SAP1_RS14745 or SAP1_RS32085

3. pyruvate dehydrogenase (PDH), EC 1.2.1, 1.2.1.51, 1.2.4.1
   Pyruvate + CoA + NAD+ → NADH + CO2 + Acetyl-CoA  (cytoplasm)
   Genes: SAP1_RS31095 or SAP1_RS29980 or SAP1_RS31095 or SAP1_RS29980 or (SAP1_RS03860 and SAP1_RS37835 and SAP1_RS22710 and SAP1_RS22640) or SAP1_RS17345 or SAP1_RS31110 or SAP1_RS03860 or SAP1_RS11350

4. Pyruvate,phosphate dikinase (PPDK), EC 2.7.9.1
   Pyruvate + ATP + Phosphate → Diphosphate + H+ + AMP + Phosphoenolpyruvate  (cytoplasm)
   Genes: SAP1_RS29250

5. D-Fructose 1-phosphate D-glyceraldehyde-3-phosphate-lyase (FBA2), EC 4.1.2.13
   D-Fructose 1-phosphate ⇌ D-Glyceraldehyde + Dihydroxyacetone phosphate  (cytoplasm)
   Genes: SAP1_RS23445

6. fructose-bisphosphate aldolase (FBA), EC 4.1.2.13
   D-Fructose 1,6-bisphosphate ⇌ Dihydroxyacetone phosphate + Glyceraldehyde 3-phosphate  (cytoplasm)
   Genes: SAP1_RS23445

7. triose-phosphate isomerase (TPI), EC 5.3.1.1
   Dihydroxyacetone phosphate ⇌ Glyceraldehyde 3-phosphate  (cytoplasm)
   Genes: SCO0578 or SAP1_RS32490

8. glyceraldehyde-3-phosphate dehydrogenase (GAPD), EC 1.2.1.12, 1.2.1.59
   Phosphate + NAD+ + Glyceraldehyde 3-phosphate ⇌ NADH + 3-Phospho-D-glyceroyl phosphate + H+  (cytoplasm)
   Genes: SAP1_RS32480 or SAP1_RS15590 or SAP1_RS32480 or SAP1_RS15590

9. phosphoglycerate kinase (PGK), EC 2.7.2.3
   ATP + 3-Phospho-D-glycerate ⇌ ADP + 3-Phospho-D-glyceroyl phosphate  (cytoplasm)
   Genes: SAP1_RS32485

10. glucokinase (D-glucose:ATP) (HEX1), EC 2.7.1.1, 2.7.1.2
   D-Glucose + ATP → ADP + H+ + D-Glucose 6-phosphate  (cytoplasm)
   Genes: SAP1_RS11820 or SAP1_RS10465 or SAP1_RS31360 or SAP1_RS07875

11. glucose-6-phosphate isomerase (PGI), EC 5.3.1.9
   D-Glucose 6-phosphate ⇌ D-Fructose 6-phosphate  (cytoplasm)
   Genes: SAP1_RS32510 or SAP1_RS09375

12. phosphofructokinase (PFK), EC 2.7.1.11
   D-Fructose 6-phosphate + ATP → ADP + H+ + D-Fructose 1,6-bisphosphate  (cytoplasm)
   Genes: SAP1_RS14730 or SAP1_RS36685 or SAP1_RS31405 or SAP1_RS14730 or SAP1_RS36685 or SAP1_RS31405

13. fructose-bisphosphatase (FBP), EC 3.1.3.11
   H2O + D-Fructose 1,6-bisphosphate → Phosphate + D-Fructose 6-phosphate  (cytoplasm)
   Genes: SAP1_RS16710

14. phosphoglycerate mutase (PGM), EC 5.4.2.1, 5.4.2.11, 5.4.2.12
   D-Glycerate 2-phosphate ⇌ 3-Phospho-D-glycerate  (cytoplasm)
   Genes: SAP1_RS28360 or SCO6818

15. 1,4-alpha-glucan branching enzyme (glycogen -> bglycogen) (GLBRAN2), EC 2.4.1.18
   Glycogen → branching glycogen  (cytoplasm)
   Genes: SAP1_RS38085 or SAP1_RS38090 or SAP1_RS14645

16. glycogen phosphorylase (GLCP2), EC 2.4.1.1
   Phosphate + branching glycogen → D-Glucose 1-phosphate  (cytoplasm)
   Genes: SAP1_RS14620

17. glucose-1-phosphate adenylyltransferase (GLGC), EC 2.7.7.27
   H+ + ATP + D-Glucose 1-phosphate → ADPglucose + Diphosphate  (cytoplasm)
   Genes: SAP1_RS37365

18. glycogen synthase (ADPGlc) (GLCS1), EC 2.4.1.21
   ADPglucose → ADP + Glycogen + H+  (cytoplasm)
   Genes: SAP1_RS37360

19. glycogen phosphorylase (GLCP)
   Phosphate + Glycogen → D-Glucose 1-phosphate  (cytoplasm)
   Genes: SAP1_RS14620

20. glycogen debranching enzyme (bglycogen -> glycogen) (GLDBRAN2), EC 2.4.1.18
   branching glycogen → Glycogen  (cytoplasm)
   Genes: SAP1_RS11330 or SAP1_RS14565 or SAP1_RS11330 or SAP1_RS14565

Genes: SAP1_RS18320, SAP1_RS23445, SAP1_RS16710, SAP1_RS32480, SAP1_RS15590, SAP1_RS38085, SAP1_RS38090, SAP1_RS14645, SAP1_RS14620, SAP1_RS37360, SAP1_RS11330, SAP1_RS14565, SAP1_RS37365, SAP1_RS11820, SAP1_RS10465, SAP1_RS31360, SAP1_RS07875, SAP1_RS31095, SAP1_RS29980, SAP1_RS03860, SAP1_RS37835, SAP1_RS22710, SAP1_RS22640, SAP1_RS17345, SAP1_RS31110, SAP1_RS11350, SAP1_RS14730, SAP1_RS36685, SAP1_RS31405, SAP1_RS32510, SAP1_RS09375, SAP1_RS32485, SAP1_RS28360, SCO6818, SAP1_RS29250, SAP1_RS14745, SAP1_RS32085, SCO0578, SAP1_RS32490